Sphingolipid Metabolism in Saccharomyces cerevisiae S288C
Subsystem of iMM904TKs (JBEI/jqmm), a genome-scale metabolic model of Saccharomyces cerevisiae S288C. It holds 63 reactions and 21 genes.

1. sphingoid base-phosphate phosphatase (sphinganine 1-phosphatase), endoplasmic reticulum, EC 3.1.3, 3.1.3.-, 3.1.3.4
   H2O + Sphinganine 1-phosphate => Phosphate + Sphinganine  (endoplasmic_reticulum)
   Genes: LCB3 [YJL134W] or YSR3 [YKR053C]

2. Ceramide-1 synthase (24C), endoplasmic reticular
   Sphinganine + tetracosanoyl-CoA (n-C24:0CoA) => Ceramide-1 (Sphinganine:n-C24:0) + CoA + H+  (endoplasmic_reticulum)
   Genes: LAG1 [YHL003C] or LAC1 [YKL008C] or YDC1 [YPL087W]

3. alkaline ceramidase (ceramide-1), endoplasmic reticulum
   Ceramide-1 (Sphinganine:n-C24:0) + CoA + H+ => Sphinganine + tetracosanoyl-CoA (n-C24:0CoA)  (endoplasmic_reticulum)
   Genes: YDC1 [YPL087W]

4. Ceramide-1 synthase (26C), endoplasmic reticular
   Hexacosanoyl-CoA (n-C26:0CoA) + Sphinganine => Ceramide-1 (Sphinganine:n-C26:0) + CoA + H+  (endoplasmic_reticulum)
   Genes: LAG1 [YHL003C] or LAC1 [YKL008C] or YDC1 [YPL087W]

5. alkaline ceramidase (ceramide-1), endoplasmic reticulum
   Ceramide-1 (Sphinganine:n-C26:0) + CoA + H+ => Hexacosanoyl-CoA (n-C26:0CoA) + Sphinganine  (endoplasmic_reticulum)
   Genes: YDC1 [YPL087W]

6. Ceramide-2 synthase (26C), endoplasmic reticular
   Hexacosanoyl-CoA (n-C26:0CoA) + Phytosphingosine => Ceramide-2 (Phytosphingosine:n-C26:0) + CoA + H+  (endoplasmic_reticulum)
   Genes: LAG1 [YHL003C] or LAC1 [YKL008C] or YPC1 [YBR183W]

7. alkaline ceramidase (ceramide-2), endoplasmic reticulum
   Ceramide-2 (Phytosphingosine:n-C26:0) + CoA + H+ => Hexacosanoyl-CoA (n-C26:0CoA) + Phytosphingosine  (endoplasmic_reticulum)
   Genes: YDC1 [YPL087W] or YPC1 [YBR183W]

8. Ceramide-2 synthase (24C), endoplasmic reticular
   Phytosphingosine + tetracosanoyl-CoA (n-C24:0CoA) => Ceramide-2 (Phytosphingosine:n-C24:0) + CoA + H+  (endoplasmic_reticulum)
   Genes: LAG1 [YHL003C] or LAC1 [YKL008C] or YPC1 [YBR183W]

9. alkaline ceramidase (ceramide-2), endoplasmic reticulum
   Ceramide-2 (Phytosphingosine:n-C24:0) + CoA + H+ => Phytosphingosine + tetracosanoyl-CoA (n-C24:0CoA)  (endoplasmic_reticulum)
   Genes: YDC1 [YPL087W] or YPC1 [YBR183W]

10. sphingoid base-phosphate phosphatase (phytosphingosine 1-phosphate), endoplasmic reticulum, EC 3.1.3
   H2O + Phytosphingosine 1-phosphate => Phosphate + Phytosphingosine  (endoplasmic_reticulum)
   Genes: LCB3 [YJL134W] or YSR3 [YKR053C]

11. serine C-palmitoyltransferase, EC 2.3.1.50
   H+ + Palmitoyl-CoA (n-C16:0CoA) + L-Serine => 3-Dehydrosphinganine + CO2 + CoA  (cytoplasm)
   Genes: (LCB2 [YDR062W] and LCB1 [YMR296C]) and TSC3 [YBR058C-A]

12. 3-Dehydrosphinganine reductase, EC 1.1.1.102
   3-Dehydrosphinganine + H+ + NADPH => NADP+ + Sphinganine  (cytoplasm)
   Genes: TSC10 [YBR265W]

13. Ceramide-1 synthase (24C)
   Sphinganine + tetracosanoyl-CoA (n-C24:0CoA) => Ceramide-1 (Sphinganine:n-C24:0) + CoA + H+  (cytoplasm)
   Genes: LAC1 [YKL008C] or LAG1 [YHL003C]

14. Ceramide-1 hydroxylase (24C)
   Ceramide-1 (Sphinganine:n-C24:0) + H+ + NADPH + O2 => Ceramide-2 (Phytosphingosine:n-C24:0) + H2O + NADP+  (cytoplasm)
   Genes: SUR2 [YDR297W]

15. Ceramide-3 synthase (24C)
   Ceramide-2 (Phytosphingosine:n-C24:0) + H+ + NADPH + O2 => Ceramide-3 (Phytosphingosine:n-C24:0OH) + H2O + NADP+  (cytoplasm)
   Genes: SCS7 [YMR272C]

16. Inositol phosphorylceramide synthase (ceramide-3, 24C), yeast-specific
   Ceramide-3 (Phytosphingosine:n-C24:0OH) + 0.01 phosphatidyl-1D-myo-inositol, yeast-specific => 0.01 1,2-Diacylglycerol, yeast-specific + 0.01 Inositol phosphorylceramide, ceramide-3 (24C), yeast-specific  (cytoplasm)
   Genes: AUR1 [YKL004W]

17. inositol phosphorylceramide, ceramide-3 (24C) phospholipase C
   H2O + 0.01 Inositol phosphorylceramide, ceramide-3 (24C), yeast-specific => Ceramide-3 (Phytosphingosine:n-C24:0OH) + H+ + 1D-myo-Inositol 1-phosphate  (cytoplasm)
   Genes: ISC1 [YER019W]

18. mannose-inositol phosphorylceramide synthase (ceramide-3, 24C), yeast-specific
   GDP-D-mannose + 0.01 Inositol phosphorylceramide, ceramide-3 (24C), yeast-specific => GDP + H+ + 0.01 mannose-inositol phosphorylceramide, ceramide-3 (24C), yeast-specific  (cytoplasm)
   Genes: (CSG2 [YBR036C] and SUR1 [YPL057C]) or (CSG2 [YBR036C] and CSH1 [YBR161W])

19. mannose-(inositol-P)2-ceramide synthase (ceramide-3, 24C), yeast specific
   0.01 mannose-inositol phosphorylceramide, ceramide-3 (24C), yeast-specific + 0.01 phosphatidyl-1D-myo-inositol, yeast-specific => 0.01 1,2-Diacylglycerol, yeast-specific + 0.01 mannose-(inositol-P)2-ceramide, ceramide-3 (24C), yeast-specific  (cytoplasm)
   Genes: IPT1 [YDR072C]

20. Mannose-(inositol-P)2-ceramide, ceramide-3 (24C) phospholipase C
   H2O + 0.01 mannose-(inositol-P)2-ceramide, ceramide-3 (24C), yeast-specific => Ceramide-3 (Phytosphingosine:n-C24:0OH) + H+ + Mannose-(inositol-P)2  (cytoplasm)
   Genes: ISC1 [YER019W]

21. Mannose-inositol phosphorylceramide, ceramide-3 (24C) phospholipase C
   H2O + 0.01 mannose-inositol phosphorylceramide, ceramide-3 (24C), yeast-specific => Ceramide-3 (Phytosphingosine:n-C24:0OH) + H+ + mannose-1D-myo-Inositol 1-phosphate  (cytoplasm)
   Genes: ISC1 [YER019W]

22. Inositol phosphorylceramide synthase (ceramide-2, 24C), yeast-specific
   Ceramide-2 (Phytosphingosine:n-C24:0) + 0.01 phosphatidyl-1D-myo-inositol, yeast-specific => 0.01 1,2-Diacylglycerol, yeast-specific + 0.01 Inositol phosphorylceramide, ceramide-2 (24C), yeast-specific  (cytoplasm)
   Genes: AUR1 [YKL004W]

23. inositol phosphorylceramide, ceramide-2 (24C) phospholipase C
   H2O + 0.01 Inositol phosphorylceramide, ceramide-2 (24C), yeast-specific => Ceramide-2 (Phytosphingosine:n-C24:0) + H+ + 1D-myo-Inositol 1-phosphate  (cytoplasm)
   Genes: ISC1 [YER019W]

24. mannose-inositol phosphorylceramide synthase (ceramide-2, 24C), yeast-specific
   GDP-D-mannose + 0.01 Inositol phosphorylceramide, ceramide-2 (24C), yeast-specific => GDP + H+ + 0.01 mannose-inositol phosphorylceramide, ceramide-2 (24C), yeast-specific  (cytoplasm)
   Genes: (CSG2 [YBR036C] and SUR1 [YPL057C]) or (CSG2 [YBR036C] and CSH1 [YBR161W])

25. mannose-(inositol-P)2-ceramide synthase (ceramide-2, 26C), yeast specific
   0.01 mannose-inositol phosphorylceramide, ceramide-2 (24C), yeast-specific + 0.01 phosphatidyl-1D-myo-inositol, yeast-specific => 0.01 1,2-Diacylglycerol, yeast-specific + 0.01 mannose-(inositol-P)2-ceramide, ceramide-2 (24C), yeast-specific  (cytoplasm)
   Genes: IPT1 [YDR072C]

26. Mannose-(inositol-P)2-ceramide, ceramide-2 (24C) phospholipase C
   H2O + 0.01 mannose-(inositol-P)2-ceramide, ceramide-2 (24C), yeast-specific => Ceramide-2 (Phytosphingosine:n-C24:0) + H+ + Mannose-(inositol-P)2  (cytoplasm)
   Genes: ISC1 [YER019W]

27. Mannose-inositol phosphorylceramide, ceramide-2 (24C) phospholipase C
   H2O + 0.01 mannose-inositol phosphorylceramide, ceramide-2 (24C), yeast-specific => Ceramide-2 (Phytosphingosine:n-C24:0) + H+ + mannose-1D-myo-Inositol 1-phosphate  (cytoplasm)
   Genes: ISC1 [YER019W]

28. Ceramide-2' synthase (24C)
   Ceramide-1 (Sphinganine:n-C24:0) + H+ + NADPH + O2 => Ceramide-2' (Sphinganine:n-C24:0OH) + H2O + NADP+  (cytoplasm)
   Genes: SCS7 [YMR272C]

29. Inositol phosphorylceramide synthase (ceramide-1, 24C), yeast-specific
   Ceramide-1 (Sphinganine:n-C24:0) + 0.01 phosphatidyl-1D-myo-inositol, yeast-specific => 0.01 1,2-Diacylglycerol, yeast-specific + 0.01 Inositol phosphorylceramide, ceramide-1 (24C), yeast-specific  (cytoplasm)
   Genes: AUR1 [YKL004W]

30. inositol phosphorylceramide, ceramide-1 (24C) phospholipase C
   H2O + 0.01 Inositol phosphorylceramide, ceramide-1 (24C), yeast-specific => Ceramide-1 (Sphinganine:n-C24:0) + H+ + 1D-myo-Inositol 1-phosphate  (cytoplasm)
   Genes: ISC1 [YER019W]

31. mannose-inositiol phophorylceramide synthase (ceramide-1, 24C), yeast-specific
   GDP-D-mannose + 0.01 Inositol phosphorylceramide, ceramide-1 (24C), yeast-specific => GDP + H+ + 0.01 mannose-inositol phosphorylceramide, ceramide-1 (24C), yeast-specific  (cytoplasm)
   Genes: (CSG2 [YBR036C] and SUR1 [YPL057C]) or (CSG2 [YBR036C] and CSH1 [YBR161W])

32. mannose-(inositol-P)2-ceramide synthase (ceramide-1, 24C), yeast-specific
   0.01 mannose-inositol phosphorylceramide, ceramide-1 (24C), yeast-specific + 0.01 phosphatidyl-1D-myo-inositol, yeast-specific => 0.01 1,2-Diacylglycerol, yeast-specific + 0.01 mannose-(inositol-P)2-ceramide, ceramide-1 (24C), yeast-specific  (cytoplasm)
   Genes: IPT1 [YDR072C]

33. Mannose-(inositol-P)2-ceramide, ceramide-1 (24C) phospholipase C
   H2O + 0.01 mannose-(inositol-P)2-ceramide, ceramide-1 (24C), yeast-specific => Ceramide-1 (Sphinganine:n-C24:0) + H+ + Mannose-(inositol-P)2  (cytoplasm)
   Genes: ISC1 [YER019W]

34. Mannose-inositol phosphorylceramide, ceramide-1 (24C) phospholipase C
   H2O + 0.01 mannose-inositol phosphorylceramide, ceramide-1 (24C), yeast-specific => Ceramide-1 (Sphinganine:n-C24:0) + H+ + mannose-1D-myo-Inositol 1-phosphate  (cytoplasm)
   Genes: ISC1 [YER019W]

35. Ceramide-1 synthase (26C)
   Hexacosanoyl-CoA (n-C26:0CoA) + Sphinganine => Ceramide-1 (Sphinganine:n-C26:0) + CoA + H+  (cytoplasm)
   Genes: LAC1 [YKL008C] or LAG1 [YHL003C]

36. Ceramide-1 hydroxylase (26C)
   Ceramide-1 (Sphinganine:n-C26:0) + H+ + NADPH + O2 => Ceramide-2 (Phytosphingosine:n-C26:0) + H2O + NADP+  (cytoplasm)
   Genes: SUR2 [YDR297W]

37. Ceramide-3 synthase (26C)
   Ceramide-2 (Phytosphingosine:n-C26:0) + H+ + NADPH + O2 => Ceramide-3 (Phytosphingosine:n-C26:0OH) + H2O + NADP+  (cytoplasm)
   Genes: SCS7 [YMR272C]

38. Inositol phosphorylceramide synthase (ceramide-3, 26C), yeast-specific
   Ceramide-3 (Phytosphingosine:n-C26:0OH) + 0.01 phosphatidyl-1D-myo-inositol, yeast-specific => 0.01 1,2-Diacylglycerol, yeast-specific + 0.01 Inositol phosphorylceramide, ceramide-3 (26C), yeast-specific  (cytoplasm)
   Genes: AUR1 [YKL004W]

39. inositol phosphorylceramide, ceramide-3 (26C) phospholipase C
   H2O + 0.01 Inositol phosphorylceramide, ceramide-3 (26C), yeast-specific => Ceramide-3 (Phytosphingosine:n-C26:0OH) + H+ + 1D-myo-Inositol 1-phosphate  (cytoplasm)
   Genes: ISC1 [YER019W]

40. mannose-inositol phosphorylceramide synthase (ceramide-3, 26C), yeast-specific
   GDP-D-mannose + 0.01 Inositol phosphorylceramide, ceramide-3 (26C), yeast-specific => GDP + H+ + 0.01 mannose-inositol phosphorylceramide, ceramide-3 (26C)  (cytoplasm)
   Genes: (CSG2 [YBR036C] and SUR1 [YPL057C]) or (CSG2 [YBR036C] and CSH1 [YBR161W])

41. mannose-(inositol-P)2-ceramide synthase (ceramide-3, 26C), yeast-specific
   0.01 mannose-inositol phosphorylceramide, ceramide-3 (26C) + 0.01 phosphatidyl-1D-myo-inositol, yeast-specific => 0.01 1,2-Diacylglycerol, yeast-specific + 0.01 mannose-(inositol-P)2-ceramide, ceramide-3 (26C), yeast-specific  (cytoplasm)
   Genes: IPT1 [YDR072C]

42. Mannose-(inositol-P)2-ceramide, ceramide-3 (26C) phospholipase C
   H2O + 0.01 mannose-(inositol-P)2-ceramide, ceramide-3 (26C), yeast-specific => Ceramide-3 (Phytosphingosine:n-C26:0OH) + H+ + Mannose-(inositol-P)2  (cytoplasm)
   Genes: ISC1 [YER019W]

43. Mannose-inositol phosphorylceramide, ceramide-3 (26C) phospholipase C
   H2O + 0.01 mannose-inositol phosphorylceramide, ceramide-3 (26C) => Ceramide-3 (Phytosphingosine:n-C26:0OH) + H+ + mannose-1D-myo-Inositol 1-phosphate  (cytoplasm)
   Genes: ISC1 [YER019W]

44. Inositol phosphoryceramide synthase (ceramide-2, 26C), yeast-specific
   Ceramide-2 (Phytosphingosine:n-C26:0) + 0.01 phosphatidyl-1D-myo-inositol, yeast-specific => 0.01 1,2-Diacylglycerol, yeast-specific + 0.01 Inositol phosphorylceramide, ceramide-2 (26C), yeast-specific  (cytoplasm)
   Genes: AUR1 [YKL004W]

45. inositol phosphorylceramide, ceramide-2 (26C) phospholipase C
   H2O + 0.01 Inositol phosphorylceramide, ceramide-2 (26C), yeast-specific => Ceramide-2 (Phytosphingosine:n-C26:0) + H+ + 1D-myo-Inositol 1-phosphate  (cytoplasm)
   Genes: ISC1 [YER019W]

46. mannose-inositol phosphorylceramide synthase (ceramide-2, 26C), yeast-specific
   GDP-D-mannose + 0.01 Inositol phosphorylceramide, ceramide-2 (26C), yeast-specific => GDP + H+ + 0.01 mannose-inositol phosphorylceramide, ceramide-2 (26C), yeast-specific  (cytoplasm)
   Genes: (CSG2 [YBR036C] and SUR1 [YPL057C]) or (CSG2 [YBR036C] and CSH1 [YBR161W])

47. mannose-(inositol-P)2-ceramide synthase (ceramide-2, 24C), yeast-specific
   0.01 mannose-inositol phosphorylceramide, ceramide-2 (26C), yeast-specific + 0.01 phosphatidyl-1D-myo-inositol, yeast-specific => 0.01 1,2-Diacylglycerol, yeast-specific + 0.01 mannose-(inositol-P)2-ceramide, ceramide-2 (26C), yeast-specific  (cytoplasm)
   Genes: IPT1 [YDR072C]

48. Mannose-(inositol-P)2-ceramide, ceramide-2 (26C) phospholipase C
   H2O + 0.01 mannose-(inositol-P)2-ceramide, ceramide-2 (26C), yeast-specific => Ceramide-2 (Phytosphingosine:n-C26:0) + H+ + Mannose-(inositol-P)2  (cytoplasm)
   Genes: ISC1 [YER019W]

49. Mannose-inositol phosphorylceramide, ceramide-2 (26C) phospholipase C
   H2O + 0.01 mannose-inositol phosphorylceramide, ceramide-2 (26C), yeast-specific => Ceramide-2 (Phytosphingosine:n-C26:0) + H+ + mannose-1D-myo-Inositol 1-phosphate  (cytoplasm)
   Genes: ISC1 [YER019W]

50. Ceramide-2' synthase (26C)
   Ceramide-1 (Sphinganine:n-C26:0) + H+ + NADPH + O2 => Ceramide-2' (Sphinganine:n-C26:0OH) + H2O + NADP+  (cytoplasm)
   Genes: SCS7 [YMR272C]

51. Inositol phosphorylceramide synthase (ceramide-1, 26C), yeast-specific
   Ceramide-1 (Sphinganine:n-C26:0) + 0.01 phosphatidyl-1D-myo-inositol, yeast-specific => 0.01 1,2-Diacylglycerol, yeast-specific + 0.01 Inositol phosphorylceramide, ceramide-1 (26C), yeast-specific  (cytoplasm)
   Genes: AUR1 [YKL004W]

52. inositol phosphorylceramide, ceramide-1 (26C) phospholipase C
   H2O + 0.01 Inositol phosphorylceramide, ceramide-1 (26C), yeast-specific => Ceramide-1 (Sphinganine:n-C26:0) + H+ + 1D-myo-Inositol 1-phosphate  (cytoplasm)
   Genes: ISC1 [YER019W]

53. mannose-inositol phosphorylceramide synthase (ceramide-1, 26C), yeast-specific
   GDP-D-mannose + 0.01 Inositol phosphorylceramide, ceramide-1 (26C), yeast-specific => GDP + H+ + 0.01 mannose-inositol phosphorylceramide, ceramide-1 (26C), yeast-specific  (cytoplasm)
   Genes: (CSG2 [YBR036C] and SUR1 [YPL057C]) or (CSG2 [YBR036C] and CSH1 [YBR161W])

54. mannose-(inositol-P)2-ceramide synthase (ceramide-1, 26C), yeast-specific
   0.01 mannose-inositol phosphorylceramide, ceramide-1 (26C), yeast-specific + 0.01 phosphatidyl-1D-myo-inositol, yeast-specific => 0.01 1,2-Diacylglycerol, yeast-specific + 0.01 mannose-(inositol-P)2-ceramide, ceramide-1 (26C), yeast-specific  (cytoplasm)
   Genes: IPT1 [YDR072C]

55. Mannose-(inositol-P)2-ceramide, ceramide-1 (26C) phospholipase C
   H2O + 0.01 mannose-(inositol-P)2-ceramide, ceramide-1 (26C), yeast-specific => Ceramide-1 (Sphinganine:n-C26:0) + H+ + Mannose-(inositol-P)2  (cytoplasm)
   Genes: ISC1 [YER019W]

56. Mannose-inositol phosphorylceramide, ceramide-1 (26C) phospholipase C
   H2O + 0.01 mannose-inositol phosphorylceramide, ceramide-1 (26C), yeast-specific => Ceramide-1 (Sphinganine:n-C26:0) + H+ + mannose-1D-myo-Inositol 1-phosphate  (cytoplasm)
   Genes: ISC1 [YER019W]

57. Phytosphingosine synthesis, EC 1.14.13.169
   H+ + NADPH + O2 + Sphinganine => H2O + NADP+ + Phytosphingosine  (cytoplasm)
   Genes: SUR2 [YDR297W]

58. Ceramide-2 synthase (24C)
   Phytosphingosine + tetracosanoyl-CoA (n-C24:0CoA) => Ceramide-2 (Phytosphingosine:n-C24:0) + CoA + H+  (cytoplasm)
   Genes: LAC1 [YKL008C] or LAG1 [YHL003C]

59. Ceramide-2 synthase (26C)
   Hexacosanoyl-CoA (n-C26:0CoA) + Phytosphingosine => Ceramide-2 (Phytosphingosine:n-C26:0) + CoA + H+  (cytoplasm)
   Genes: LAC1 [YKL008C] or LAG1 [YHL003C]

60. sphingolipid long chain base kinase (phytosphingosine), EC 2.7.1.91
   ATP + Phytosphingosine => ADP + H+ + Phytosphingosine 1-phosphate  (cytoplasm)
   Genes: LCB4 [YOR171C] or LCB5 [YLR260W]

61. phytosphingosine phosphate lyase, EC 4.1.2.27
   Phytosphingosine 1-phosphate => 2-Hydroxy-hexadecanal + Ethanolamine phosphate  (cytoplasm)
   Genes: DPL1 [YDR294C]

62. sphingolipid long chain base kinase (sphinganine), EC 2.7.1.91
   ATP + Sphinganine => ADP + H+ + Sphinganine 1-phosphate  (cytoplasm)
   Genes: LCB5 [YLR260W] or LCB4 [YOR171C]

63. sphinganine phosphate lyase, EC 4.1.2.27
   Sphinganine 1-phosphate => Ethanolamine phosphate + Hexadecanal  (cytoplasm)
   Genes: DPL1 [YDR294C]